Cysteine Metabolism in an organism or community that the file does not name
Subsystem of NT5011 (franciscozorrilla/melanie_screen_GEMs), a genome-scale metabolic model of an organism or community that the file does not name. It holds 11 reactions and 14 genes.
The model file names no subsystems; reactions are grouped by the subsystem or pathway that their identifiers have in BiGG, VMH, KEGG or MetaCyc, so a group may be only a fragment of its pathway.

1. Alanyl aminopeptidase (cys-gly) (AMPTASECG), EC 3.4.13.18
   Cys-Gly + H2O -> L-Cysteine + Glycine  (cytosol)
   Genes: NZ_LR027880_1_1847 or NZ_LR027880_1_3008

2. Cysteine synthase  Thiosulfate (AHSERL4), EC 2.5.1.47, 2.5.1.49, 4.2.99.8
   O-Acetyl-L-serine + Reduced thioredoxin + Thiosulfate <-> Acetate + L-Cysteine + H+ + Sulfite + Oxidized thioredoxin  (cytosol)

3. Cysteine Desulfhydrase (CYSDS), EC 4.4.1.8
   L-Cysteine + H2O -> Hydrogen sulfide + Ammonium + Pyruvate  (cytosol)
   Genes: NZ_LR027880_1_2646

4. Cysteine synthase (CYSS), EC 2.5.1.65
   O-Acetyl-L-serine + Hydrogen sulfide -> Acetate + L-Cysteine + H+  (cytosol)
   Genes: NZ_LR027880_1_360

5. Cysteine desulfurase (CYSDSF)
   L-Cysteine -> L-Alanine + Sulfur  (cytosol)
   Genes: NZ_LR027880_1_3008

6. Sulfate adenyltransferase (SADT2), EC 2.7.7.4
   ATP + GTP + H2O + Sulfate -> Adenosine 5'-phosphosulfate + GDP + Phosphate + Diphosphate  (cytosol)
   Genes: NZ_LR027880_1_3591 or (NZ_LR027880_1_3369 and NZ_LR027880_1_3370)

7. Adenylyl-sulfate kinase (ADSK), EC 2.7.1.25
   Adenosine 5'-phosphosulfate + ATP -> ADP + H+ + 3'-Phosphoadenylyl sulfate  (cytosol)
   Genes: NZ_LR027880_1_4064

8. Phosphoadenylyl-sulfate reductase (thioredoxin) (PAPSR), EC 1.8.4.8
   3'-Phosphoadenylyl sulfate + Reduced thioredoxin -> 2 H+ + Adenosine 3',5'-bisphosphate + Sulfite + Oxidized thioredoxin  (cytosol)
   Genes: NZ_LR027880_1_1670 or NZ_LR027880_1_302 or NZ_LR027880_1_901

9. 3',5'-bisphosphate nucleotidase (BPNT), EC 3.1.3.7
   H2O + Adenosine 3',5'-bisphosphate -> AMP + Phosphate  (cytosol)
   Genes: NZ_LR027880_1_3844

10. Serine O-acetyltransferase (SERAT), EC 2.3.1.30
   Acetyl-CoA + L-Serine <-> O-Acetyl-L-serine + CoA  (cytosol)
   Genes: NZ_LR027880_1_3064

11. O-acetyl-L-serine sulfhydrylase (SLCYSS), EC 2.5.1.47
   O-Acetyl-L-serine + Thiosulfate -> Acetate + S-Sulfo-L-cysteine  (cytosol)
   Genes: NZ_LR027880_1_2166